# De Novo Triacylglycerol Biosynthesis TG(i-21:0/i-21:0/18:0) (SMP0107763, PW108804)

Organism: Rattus norvegicus
Category: Metabolic

## Summary
A triglyceride (TG, triacylglycerol, TAG, or triacylglyceride) is an ester derived from glycerol and three fatty acids. Triglycerides are the main constituents of body fat in humans and other animals, as well as vegetable fat. They are also present in the blood to enable the bidirectional transference of adipose fat and blood glucose from the liver, and are a major component of human skin oils (Wikipedia). De novo biosynthesis of triglycerides is also known as the phosphatidic acid pathway, and it is mainly associated with the liver and adipose tissue. All membrane-localized enzymes are coloured dark green in the image. First, dihydroxyacetone phosphate (or glycerone phosphate) from glycolysis is used by the cytosolic enzyme glycerol-3-phosphate dehydrogenase [NAD(+)] to synthesize sn-glycerol 3-phosphate. Second, the mitochondrial outer membrane enzyme glycerol-3-phosphate acyltransferase esterifies an acyl-group to the sn-1 position of sn-glycerol 3-phosphate to form 1-acyl-sn-glycerol 3-phosphate (lysophosphatidic acid or LPA). The next three steps are localized to the endoplasmic reticulum membrane. The enzyme 1-acyl-sn-glycerol-3-phosphate acyltransferase converts LPA into phosphatidic acid (1,2-diacyl-sn-glycerol 3-phosphate) by esterifying an acyl-group to the sn-2 position of the glycerol backbone. Next, magnesium-dependent phosphatidate phosphatase catalyzes the conversion of phosphatidic acid into diacylglycerol. Last, the enzyme diacylglycerol O-acyltransferase synthesizes triacylglycerol from diacylglycerol and a fatty acyl-CoA.

## Reactions
1. NADH + Dihydroxyacetone phosphate + Hydrogen Ion => NAD + Glycerol 3-phosphate; catalyst: Glycerol-3-phosphate dehydrogenase [NAD(+)], cytoplasmic (Gpd1l)
2. Isoheneicosanoyl-CoA + Glycerol 3-phosphate => Coenzyme A + LPA(i-21:0/0:0); catalyst: Glycerol-3-phosphate acyltransferase 2, mitochondrial (Gpat2)
3. Transport: LPA(i-21:0/0:0) [Mitochondrial Outer Membrane] => LPA(i-21:0/0:0) [Endoplasmic Reticulum Membrane]
4. Isoheneicosanoyl-CoA + LPA(i-21:0/0:0) => Coenzyme A + PA(i-21:0/i-21:0); catalyst: 1-acylglycerol-3-phosphate O-acyltransferase 1
5. Water + PA(i-21:0/i-21:0) => DG(i-21:0/i-21:0/0:0) + Phosphate; catalyst: Lipin 2
6. Stearoyl-CoA + DG(i-21:0/i-21:0/0:0) => Coenzyme A + TG(i-21:0/i-21:0/18:0); catalyst: Diacylglycerol O-acyltransferase (Dgat1)

## Linked pathways
Glycolysis via Dihydroxyacetone phosphate

## Proteins
Glycerol-3-phosphate dehydrogenase [NAD(+)] (Gpd1l, D3ZAP9); Glycerol-3-phosphate acyltransferase 2, mitochondrial (Gpat2, D3ZI76); 1-acylglycerol-3-phosphate O-acyltransferase 1; Lipin 2; Diacylglycerol O-acyltransferase 1 (Dgat1, Q9ERM3)

## Metabolites
Coenzyme A; DG(i-21:0/i-21:0/0:0); Dihydroxyacetone phosphate; Glycerol 3-phosphate; Hydrogen Ion; Isoheneicosanoyl-CoA; LPA(i-21:0/0:0); NAD; NADH; PA(i-21:0/i-21:0); Phosphate; Stearoyl-CoA; TG(i-21:0/i-21:0/18:0); Water